A KEGG organism pathway
Organism: Curtobacterium sp. MR_MD2014 (Prokaryotes > Bacteria > Actinomycetota > Curtobacterium)
Projected from a reference pathway through KEGG orthologs, so not all of it need apply to this organism.

## Reactions
3-[(3aS,4S,5R,7aS)-5-Hydroxy-7a-methyl-1-oxooctahydro-1H-inden-4-yl]-3-oxopropanoyl-CoA => Acetyl-CoA + (3aS,4S,5R,7aS)-5-Hydroxy-7a-methyl-1-oxooctahydro-1H-indene-4-carboxyl-CoA. 3-[(3aS,4S,5R,7aS)-5-Hydroxy-7a-methyl-1-oxooctahydro-1H-inden-4-yl]-3-oxopropanoyl-CoA + CoA <=> (3aS,4S,5R,7aS)-5-Hydroxy-7a-methyl-1-oxooctahydro-1H-indene-4-carboxyl-CoA + Acetyl-CoA (R13479, EC 2.3.1.16). Catalysed by acetyl-CoA acyltransferase: NI26_07290.
9-Carboxy-6-methyl-3,7-dioxononanoyl-CoA => Acetyl-CoA + 7-Carboxy-4-methyl-5-oxoheptanoyl-CoA. 9-Carboxy-6-methyl-3,7-dioxononanoyl-CoA + CoA <=> 7-Carboxy-4-methyl-5-oxoheptanoyl-CoA + Acetyl-CoA (R13483, EC 2.3.1.16). Catalysed by acetyl-CoA acyltransferase: NI26_07290.
3,24-Dioxocholest-4-en-26-oyl-CoA => Propanoyl-CoA + 3-Oxochol-4-en-24-oyl-CoA. 3,24-Dioxocholest-4-en-26-oyl-CoA + CoA <=> 3-Oxochol-4-en-24-oyl-CoA + Propanoyl-CoA (R13467, EC 2.3.1.16). Catalysed by acetyl-CoA acyltransferase: NI26_07290.
3,22-Dioxochol-4-en-24-oyl-CoA => Acetyl-CoA + 3-Oxopregnene-20-carboxyl-CoA. 3,22-Dioxochol-4-en-24-oyl-CoA + CoA <=> 3-Oxopregnene-20-carboxyl-CoA + Acetyl-CoA (R13471, EC 2.3.1.16). Catalysed by acetyl-CoA acyltransferase: NI26_07290.

Name of this pathway: Steroid degradation - Curtobacterium sp. MR_MD2014
KEGG pathway cum00984
Class: Metabolism > Xenobiotics biodegradation and metabolism
